Novobiocin biosynthesis - Janthinobacterium sp. B9-8
KEGG pathway jab00401
Organism: Janthinobacterium sp. B9-8 (Prokaryotes > Bacteria > Betaproteobacteria > Janthinobacterium)
The steps and any description are KEGG's general ones. This genome's genes are matched to them by orthology.
Class: Metabolism > Biosynthesis of other secondary metabolites

[Reactions]
* L-Tyrosine <=> 3-(4-Hydroxyphenyl)pyruvate. L-Tyrosine + 2-Oxoglutarate <=> 3-(4-Hydroxyphenyl)pyruvate + L-Glutamate (R00734, EC 2.6.1.57, 2.6.1.9). Catalysed by histidinol-phosphate aminotransferase: VN23_11135, VN23_04295; aromatic-amino-acid transaminase: VN23_15140.
* Prephenate => 3-(4-Hydroxyphenyl)pyruvate. Prephenate + NAD+ <=> 3-(4-Hydroxyphenyl)pyruvate + CO2 + NADH + H+ (R01728, EC 1.3.1.12). Catalysed by prephenate dehydrogenase: VN23_06065.
